One subsystem of 90241.3 (emmamglass/ProbioticsAndWomensHealth), a genome-scale metabolic model of Lwoffella lincolnii: 8 reactions and 8 genes.
The model file names no subsystems; reactions are grouped by the subsystem or pathway that their identifiers have in BiGG, VMH, KEGG or MetaCyc, so a group may be only a fragment of its pathway.
The model names genes by KEGG entries, such as mos:AXE82_00050. These are probably homologs, not this organism's own genes.

- L-Lactate + 2 Cytochrome c3+ ⇌ Pyruvate + 2 H+ + 2 Cytochrome c2+ in the cytosol. L-Lactate Dehydrogenase (Ferricytochrome) (EC 1.1.2.3), encoded by mos:AXE82_00050.
- H2O + ATP + Pyruvate → Phosphate + AMP + Phosphoenolpyruvate + 3 H+ in the cytosol. ATP:pyruvate, water phosphotransferase (EC 2.7.9.2), encoded by prw:PsycPRwf_0949.
- H2O + CO2 + Phosphoenolpyruvate ⇌ Phosphate + Oxaloacetate + H+ in the cytosol. Phosphoenolpyruvate Carboxylase (EC 4.1.1.31), encoded by mos:AXE82_00480.
- NADP + L-Malate ⇌ NADPH + CO2 + Pyruvate in the cytosol. Malate Dehydrogenase (Oxaloacetate Decarboxylating) (Nadp+) (EC 1.1.1.40), encoded by prw:PsycPRwf_1269.
- (R)-S-Lactoylglutathione ⇌ 2-Oxopropanal + GSH in the cytosol. (R)-S-Lactoylglutathione methylglyoxal-lyase (isomerizing) (EC 4.4.1.5), encoded by psya:AOT82_1522.
- H2O + (R)-S-Lactoylglutathione ⇌ D-Lactate + GSH + H+ in the cytosol. Glyoxalase Ii (EC 3.1.2.6), encoded by rhs:A3Q41_04988 or psyy:DLE54_06495.
- ATP + Acetate → Acetyl adenylate + PPi in the cytosol. ATP:acetate adenylyltransferase (EC 6.2.1.1), encoded by mos:AXE82_08305.
- CoA + Acetyl adenylate ⇌ AMP + Acetyl-CoA + H+ in the cytosol. Acetyl Adenylate:Coa Acetyltransferase (EC 6.2.1.1), encoded by mos:AXE82_08305.

Subsystem: Pyruvate metabolism